One subsystem of Salmonella typhimurium LT2 SEED model (ModelSEED/ProjectNotebooks), a genome-scale metabolic model of Salmonella enterica subsp. enterica serovar Typhimurium str. LT2: 5 reactions and 6 genes.

1. L-Idonate:NADP oxidoreductase, EC 1.1.1.128
   NADP + L-Idonate <=> NADPH + H+ + 5-Dehydrogluconate  (cytosol)
   Genes: peg.4312

2. L-Idonate:NAD oxidoreductase, EC 1.1.1.264
   NAD + L-Idonate <=> NADH + H+ + 5-Dehydrogluconate  (cytosol)
   Genes: peg.4312

3. D-Gluconate:NADP+ 5-oxidoreductase, EC 1.1.1.69
   NADP + GLCN <=> NADPH + H+ + 5-Dehydrogluconate  (cytosol)
   Genes: peg.4311

4. D-gluconate:NADP+ oxidoreductase, EC 1.1.1.215
   NADP + GLCN <=> NADPH + H+ + 2-Dehydro-D-gluconate  (cytosol)
   Genes: peg.1097 or peg.3523

5. ATP:D-Gluconate 6-phosphotransferase, EC 2.7.1.12
   ATP + GLCN <=> ADP + 6-Phospho-D-gluconate  (cytosol)
   Genes: peg.3419 or peg.4313

Subsystem: D-gluconate and ketogluconates metabolism